L-ornithine biosynthesis I in an organism or community that the file does not name
Subsystem of protein (wtscott31/megasphaera-mjr8396c-gem), a genome-scale metabolic model of an organism or community that the file does not name. It holds 4 reactions and 5 genes.

reaction | equation | compartment | EC | gene rule | PMID
N2-Acetyl-L-ornithine:2-oxoglutarate aminotransferase | 2-Oxoglutarate + N-Acetylornithine <-> L-Glutamate + 2-Acetamido-5-oxopentanoate | cytosol | 2.6.1.11 | WP_033499814.1 | -
Acetyl-CoA:L-glutamate N-acetyltransferase | L-Glutamate + Acetyl-CoA -> H+ + CoA + N-Acetyl-L-glutamate | cytosol | 2.3.1.1 | WP_035010903.1 or WP_038444554.1 | -
ATP:N-acetyl-L-glutamate 5-phosphotransferase | ATP + N-Acetyl-L-glutamate <-> ADP + n-acetylglutamyl-phosphate | cytosol | 2.7.2.8 | WP_038444552.1 | -
N-acetyl-L-glutamate-5-semialdehyde:NADP+ 5-oxidoreductase (phosphrylating) | Phosphate + NADP + 2-Acetamido-5-oxopentanoate <-> H+ + NADPH + n-acetylglutamyl-phosphate | cytosol | 1.2.1.38 | WP_026645968.1 | -